iKS1317_legacy (sulheim/iKS1317): Exchange and demand reactions
Organism: Streptomyces coelicolor A3(2)
228 reactions.

Boundary reactions, cytoplasm, leaves the system: 2-(Hydroxymethyl)phenol; E-3-carboxy-2-pentenedioate 6-methyl ester; Actinorhodin; Dialuric acid; L-ectoine; germicidin A; germicidin B; germicidin C; germicidin D; mycothiol (reduced); undecylprodigiosin; methylenomycin A; methylenomycin B; Geosmin; (-)-Germacrene D; Albaflavenone; Streptorubin B.

Boundary reactions, extracellular, leaves the system: 1,4-alpha-D-glucan; 1,5-Diaminopentane; 1-alpha-D-Galactosyl-myo-inositol; 2',3'-Cyclic AMP; 2',3'-Cyclic CMP; 2',3'-Cyclic GMP; 2',3'-Cyclic UMP; meso-2,6-Diaminoheptanedioate; 2-Dehydro-3-deoxy-D-gluconate; 3'-AMP; 3'-cmp; 3'-GMP; 3'-UMP; 4-Aminobutanoate; 5-Dehydro-D-gluconate; 5-Methylthio-D-ribose; D-Arabinitol; Acetate; Acetaldehyde; N-Acetyl-D-glucosamine; O-Acetyl-L-serine; Adenine; Adenosine; Agmatine; 2-Oxoglutarate; D-Alanyl-D-alanine; beta-Alanine; D-Alanine; L-Alanine; Allantoin; AMP; L-Arabinose; L-Arginine; L-Asparagine; arsenite; L-Aspartate; (R)-3-Hydroxybutanoate; Biotin; Cobinamide; Cob(I)alamin; Cadmium; calcium-dependent antibiotics 2b; Cellobiose; Choline; N,N'-diacetylchitobiose; Citrate; CMP; Coelichelin (unloaded); Cytosine; Cu+; L-Cysteine; Cytidine; Deoxyadenosine; dAMP; dCMP; Deoxycytidine; Ferrioxamine B (unloaded); Ferrioxamine E (unloaded); dGMP; Deoxyguanosine; Dihydroxyacetone; dIMP; Deoxyinosine; Deoxyribose; dTMP; dUMP; Deoxyuridine; Epimelibiose; Ethanolamine; Ethanol; Formaldehyde; Ferricoelichelin; Ferrioxamine B; Ferrioxamine E; Formate; D-Fructose; Fumarate; sn-Glycero-3-phosphocholine; sn-Glycero-3-phosphoethanolamine; Glycerophosphoglycerol; sn-Glycero-3-phospho-1-inositol; Glycerophosphoserine; gamma-actinorhodin; D-Galactose; D-Galactonate; Galactosylglycerol; D-Gluconate; D-Glucarate; L-Glutamine; L-Glutamate; Glycine; D-Glyceraldehyde; Glycine betaine; Glycerol; Glycerol 3-phosphate; Glycolate; (R)-Glycerate; GMP; Guanosine; Guanine; Hydrogen peroxide; Hydrogen sulfide; L-Histidine; L-Homoserine; L-Idonate; L-Isoleucine; IMP; Indole; myo-Inositol; Inosine; D-Lactate; L-Lactate; L-alanine-D-glutamate; Lactose; L-Leucine; Lipoate; L-Lysine; L-Lyxose; L-Malate; Maltose; Maltoheptaose; Maltohexaose; Maltopentaose; Maltotriose; Maltotetraose; D-Mannose; Melibiose; Melibiitol; Methanol; L-Methionine; D-Mannitol; Nitrous oxide; Nicotinate; NMN; Nitric oxide; Nitrite; Nitrate; Ornithine; Orotate; Phenylacetaldehyde; L-Phenylalanine; (R)-Pantothenate; Propionate (n-C3:0); L-Proline; Putrescine; Pyridoxamine; Pyridoxal; Pyridoxine; Pyruvate; Raffinose.

Boundary reactions, extracellular, leaves the system: D-Ribose; L-Rhamnose; Salicin; D-Sorbitol; L-Serine; Shikimate; Spermidine; Succinate; D-tartrate; Taurine; Thiamin; L-Threonine; Thymine; Thymidine; Trehalose; L-Tryptophan; L-Tyrosine; UMP; Uracil; Urea; Uridine; L-Valine; Vanillate; Xanthine; Xanthosine 5'-phosphate; Xanthosine; D-Xylose; Xylitol; anthranilate; citrulline; L,L-diaminopimelate; DARABINOSE; D-Lyxose; D-serine; D-glucosamine; hydroxymethylpyrimidine; hypoxanthine; phenylacetate; sucrose.

Boundary reactions, extracellular, both ways: Calcium; Chloride; CO2; Co2+; Cu2+; Fe2+; Fe3+; D-Glucose; H+; H2O; potassium; magnesium; Mn2+; Molybdate; Sodium; Ammonium; nickel; O2; Phosphate; Sulfate; Tungstate; Zinc.